P. pastoris model iMT1026 v3 (edkerk/pcSecYeastSpecies): Inositol phosphate metabolism
Organism: Komagataella phaffii GS115
36 reactions and 14 genes.

reaction | equation | compartment | EC | gene rule | PMID
MI145P6Kn: inositol-1,4,5-triphosphate 6-kinase, nucleus | ATP + 1D-myo-Inositol 1,4,5-trisphosphate => ADP + H+ + 1D-myo-Inositol 1,4,5,6-tetrakisphosphate | nucleus | 2.7.1.151 | PAS_chr1-4_0293 | -
MI1456PKn: inositol-1,4,5,6- tetrakisphosphate 3-kinase, nucleus | ATP + 1D-myo-Inositol 1,4,5,6-tetrakisphosphate => ADP + H+ + 1D-myo-Inositol 1,3,4,5,6-pentakisphosphate | nucleus | 2.7.1.151 | PAS_chr1-4_0293 | -
MI13456PKn: inositol-1,3,4,5,6-pentakisphosphate 2-kinase, nuclear | ATP + 1D-myo-Inositol 1,3,4,5,6-pentakisphosphate => ADP + H+ + myo-Inositol hexakisphosphate | nucleus | - | PAS_chr3_0630 | -
MI145PKn: inositol-1,4,5-trisphosphate 3-kinase, nucleus | ATP + 1D-myo-Inositol 1,4,5-trisphosphate => ADP + H+ + 1D-myo-Inositol 1,3,4,5-tetrakisphosphate | nucleus | 2.7.1.127 | PAS_chr1-4_0293 | -
PI35BP5P_PP: 1-phosphatidylinositol-3,5-bisphosphate 5-phosphatase, yeast-specific | H2O + 1-Phosphatidyl-1D-myo-inositol 3,5-bisphosphate => Phosphate + 1-Phosphatidyl-1D-myo-inositol 3-phosphate | cytosol | - | PAS_chr1-4_0617 or PAS_chr2-1_0178 | -
PI3P4K_PP: phosphatidylinositol-3-phosphate 4-kinase, yeast-specific | ATP + 1-Phosphatidyl-1D-myo-inositol 3-phosphate => H+ + ADP + phosphatidyl-1D-myo-inositol 3,4-bisphosphate, yeast-specific | cytosol | - | - | -
PI34BP4P_PP: 1-phosphatidylinositol-3,5-bisphosphate 5-phosphatase, yeast-specific | H2O + phosphatidyl-1D-myo-inositol 3,4-bisphosphate, yeast-specific => Phosphate + 1-Phosphatidyl-1D-myo-inositol 3-phosphate | cytosol | - | PAS_chr1-4_0617 or PAS_chr2-1_0178 | -
MI13PP: inositol-1,3-bisphosphate 3-phosphatase | H2O + 1-Phosphatidyl-1D-myo-inositol 3-phosphate => Phosphate + phosphatidyl-1D-myo-inositol, yeast-specific | cytosol | 3.1.3.64 | PAS_chr3_0354 | -
PIACGT: phosphatidylinositol N-acetylglucosaminyltransferase | UDP-N-acetyl-D-glucosamine + phosphatidyl-1D-myo-inositol, yeast-specific <=> H+ + UDP + N-Acetyl-D-glucosaminylphosphatidylinositol | cytosol | 2.4.1.198 | PAS_chr2-1_0303 or PAS_chr1-4_0470 | -
PIPLC: phosphatidylinositol phospholipase C | H2O + phosphatidyl-1D-myo-inositol, yeast-specific => H+ + 1D-myo-Inositol 1-phosphate + 1,2-Diacylglycerol, yeast-specific | cytosol | 4.6.1.13 | PAS_chr4_0907 | -
PIN4Kn_PP: phosphatidylinositol 4-kinase, nuclear, yeast-specifc | ATP + phosphatidyl-1D-myo-inositol, yeast-specific => ADP + H+ + 1-Phosphatidyl-1D-myo-inositol 4-phosphate | nucleus | - | PAS_chr1-4_0380 | -
PI4PP: phosphatidylinositol-4-phosphate 4-phosphatase | H2O + 1-Phosphatidyl-1D-myo-inositol 4-phosphate => Phosphate + phosphatidyl-1D-myo-inositol, yeast-specific | cytosol | 3.1.3.36 | PAS_chr1-4_0617 | -
MI3PS: 1D-myo-inositol-3-phosphate lyase (isomerizing) | alpha-D-Glucose 6-phosphate => 1D-myo-Inositol 3-phosphate | cytosol | 5.5.1.4 | PAS_chr2-2_0113 | -
MI3PP: myo-inositol 3-phosphatase | H2O + 1D-myo-Inositol 3-phosphate => Phosphate + myo-Inositol | cytosol | 3.1.3.25 | PAS_chr4_0730 | -
MI4PP: myo-inositol 4-phosphatase | H2O + myo-Inositol 4-phosphate <=> Phosphate + myo-Inositol | cytosol | 3.1.3.25 | PAS_chr2-1_0178 or PAS_chr2-1_0178 or PAS_chr2-1_0424 | -
INOSTK1: ATP:myo-inositol 1-phosphotransferase | ATP + myo-Inositol => H+ + ADP + 1D-myo-Inositol 1-phosphate | cytosol | 2.7.1.64 | - | -
PMI23456PH: 1-diphosphoinositol-2,3,4,5,6-pentakisphosphate diphosphohydrolase | H2O + 1-diphosinositol pentakisphosphate => 2 H+ + Phosphate + myo-Inositol hexakisphosphate | cytosol | - | PAS_chr1-1_0005 | -
PMI23456PS: 1-diphosphoinositol-2,3,4,5,6-pentakisphosphate synthase | H+ + ATP + myo-Inositol hexakisphosphate => ADP + 1-diphosinositol pentakisphosphate | cytosol | - | PAS_chr1-1_0005 | -
DPMI2346PS1: 1-diphosphoinositol-2,3,4,5,6-pentakisphosphate kinase (1,5-bis(diphospho)inositol-2,3,4,6-tetrakisphosphate forming) | ATP + 1-diphosinositol pentakisphosphate => ADP + 1,5-bis(diphospho)-1D-myo-inositol 2,3,4,6-tetrakisphosphate | cytosol | - | PAS_chr1-1_0005 | -
DPMI2346PH1: 1,5-bis(diphospho)inositol-2,3,4,6-tetrakisphosphate hydrolase to 1-diphosphoinositol-2,3,4,5,6-pentakisphosphate | H2O + 1,5-bis(diphospho)-1D-myo-inositol 2,3,4,6-tetrakisphosphate => H+ + Phosphate + 1-diphosinositol pentakisphosphate | cytosol | - | PAS_chr1-1_0005 | -
DPMI2346PH5: 1,5-bis(diphospho)inositol-2,3,4,6-tetrakisphosphate hydrolase (5-diphosphoinositol-1,2,3,4,6-pentakisphosphate forming) | H2O + 1,5-bis(diphospho)-1D-myo-inositol 2,3,4,6-tetrakisphosphate => H+ + Phosphate + 5-Diphosphoinositol pentakisphosphate | cytosol | - | PAS_chr1-1_0005 | -
DPMI2346PS5: 5-diphosphoinositol-1,2,3,4,6-pentakisphosphate kinase (1,5-bis(diphospho)inositol-2,3,4,6-tetrakisphosphate forming) | ATP + 5-Diphosphoinositol pentakisphosphate => ADP + 1,5-bis(diphospho)-1D-myo-inositol 2,3,4,6-tetrakisphosphate | cytosol | - | PAS_chr1-1_0005 | -
DPMI1246PS5: 5-diphosphoinositol-1,2,3,4,6-pentakisphosphate kinase (3,5-bis(diphospho)inositol-1,2,4,6-tetrakisphosphate forming) | ATP + 5-Diphosphoinositol pentakisphosphate => ADP + 3,5-bisdiphosphoinositol-1D-myo-inositol 2,3,4,6-tetrakisphosphate | cytosol | - | PAS_chr1-1_0005 | -
DPMI1246PH3: 3,5-bis(diphospho)inositol-1,2,4,6-tetrakisphosphate hydrolase (3-diphosphoinositol-1,2,4,5,6-pentakisphosphate forming) | H2O + 3,5-bisdiphosphoinositol-1D-myo-inositol 2,3,4,6-tetrakisphosphate => H+ + Phosphate + 5-diphospho-1D-myo-inositol pentakisphosphate | cytosol | - | PAS_chr1-1_0005 | -
PMI12456PH: 3-diphosphoinositol-2,3,4,5,6-pentakisphosphate diphosphohydrolase | H2O + 5-diphospho-1D-myo-inositol pentakisphosphate => 2 H+ + Phosphate + myo-Inositol hexakisphosphate | cytosol | - | PAS_chr1-1_0005 | -
PMI12456PS: 3-diphosphoinositol-2,3,4,5,6-pentakisphosphate synthase | H+ + ATP + myo-Inositol hexakisphosphate => ADP + 5-diphospho-1D-myo-inositol pentakisphosphate | cytosol | - | PAS_chr1-1_0005 | -
DPMI1246PS3: 3-diphosphoinositol-1,2,4,5,6-pentakisphosphate kinase (3,5-bis(diphospho)inositol-1,2,4,6-tetrakisphosphate forming) | ATP + 5-diphospho-1D-myo-inositol pentakisphosphate => ADP + 3,5-bisdiphosphoinositol-1D-myo-inositol 2,3,4,6-tetrakisphosphate | cytosol | - | PAS_chr1-1_0005 | -
DPMI1246PH5: 3,5-bis(diphospho)inositol-1,2,4,6-tetrakisphosphate hydrolase (5-diphosphoinositol-1,2,3,4,6-pentakisphosphate forming) | H2O + 3,5-bisdiphosphoinositol-1D-myo-inositol 2,3,4,6-tetrakisphosphate => H+ + Phosphate + 5-Diphosphoinositol pentakisphosphate | cytosol | - | PAS_chr1-1_0005 | -
PMI12346PH: 5-diphosphoinositol-1,2,3,4,6-pentakisphosphate diphosphohydrolase | H2O + 5-Diphosphoinositol pentakisphosphate => 2 H+ + Phosphate + myo-Inositol hexakisphosphate | cytosol | 3.6.1.52 | PAS_chr3_0281 | -
PMI12346PS: 5-diphosphoinositol-1,2,3,4,6-pentakisphosphate synthase | H+ + ATP + myo-Inositol hexakisphosphate => ADP + 5-Diphosphoinositol pentakisphosphate | cytosol | 2.7.4.21 | PAS_chr1-4_0293 | -
PMI1346PH: diphosphoinositol-1,3,4,6-tetrakisphosphate diphosphohydrolase | H2O + Diphosphoinositol tetrakisphosphate => H+ + Phosphate + 1D-myo-Inositol 1,3,4,5,6-pentakisphosphate | cytosol | - | PAS_chr3_0281 | -
PMI1346PS: diphosphoinositol-1,3,4,6-tetrakisphosphate synthase | ATP + 1D-myo-Inositol 1,3,4,5,6-pentakisphosphate => ADP + Diphosphoinositol tetrakisphosphate | cytosol | - | PAS_chr1-4_0293 | -
MI145P6Kc: ATP:1D-myo-inositol-1,4,5-trisphosphate 6-phosphotransferase | ATP + 1D-myo-Inositol 1,4,5-trisphosphate => H+ + ADP + 1D-myo-Inositol 1,4,5,6-tetrakisphosphate | cytosol | 2.7.1.151 | PAS_chr1-4_0293 | -
PI1456PP: 1D-myo-Inositol 1,4,5,6-tetrakisphosphate | H2O + 1D-myo-Inositol 1,4,5,6-tetrakisphosphate => Phosphate + 1D-myo-Inositol 1,4,5-trisphosphate | cytosol | 3.1.3.62 | PAS_chr1-4_0617 | -
MI145PP: inositol-1,4,5-trisphosphate 5-phosphatase | H2O + 1D-myo-Inositol 1,4,5-trisphosphate => Phosphate + 1D-myo-Inositol 1,4-bisphosphate | cytosol | 3.1.3.56 | PAS_chr2-1_0178 or PAS_chr2-1_0178 or PAS_chr2-1_0424 or PAS_chr3_0281 | -
MI14PP: inositol-1,4-bisphosphate 1-phosphatase | H2O + 1D-myo-Inositol 1,4-bisphosphate <=> Phosphate + myo-Inositol 4-phosphate | cytosol | 3.1.3.57 | PAS_chr2-1_0178 or PAS_chr2-1_0178 or PAS_chr2-1_0424 or PAS_chr3_0281 | -

Genes: PAS_chr1-4_0617, PAS_chr2-1_0178, PAS_chr1-1_0005, PAS_chr1-4_0293, PAS_chr3_0281, PAS_chr3_0630, PAS_chr1-4_0380, PAS_chr3_0354, PAS_chr2-1_0424, PAS_chr4_0730, PAS_chr2-1_0303, PAS_chr1-4_0470, PAS_chr4_0907, PAS_chr2-2_0113